Cardiolipin Biosynthesis CL(20:4(5Z,8Z,11Z,14Z)/14:0/16:0/16:0) (SMP0672262)

Organism: Rattus norvegicus
Category: Metabolite Pathway / Metabolic
Propagated by homology from SMP0229178

Description:
Cardiolipin (CL) is an important component of the inner mitochondrial membrane where it constitutes about 20% of the total lipid composition. It is essential for the optimal function of numerous enzymes that are involved in mitochondrial energy metabolism (Wikipedia). Cardiolipin biosynthesis occurs mainly in the mitochondria, but there also exists an alternative synthesis route for CDP-diacylglycerol that takes place in the endoplasmic reticulum. This second route may supplement this pathway. All membrane-localized enzymes are coloured dark green in the image. First, dihydroxyacetone phosphate (or glycerone phosphate) from glycolysis is used by the cytosolic enzyme glycerol-3-phosphate dehydrogenase [NAD(+)] to synthesize sn-glycerol 3-phosphate. Second, the mitochondrial outer membrane enzyme glycerol-3-phosphate acyltransferase esterifies an acyl-group to the sn-1 position of sn-glycerol 3-phosphate to form 1-acyl-sn-glycerol 3-phosphate (lysophosphatidic acid or LPA). Third, the enzyme 1-acyl-sn-glycerol-3-phosphate acyltransferase converts LPA into phosphatidic acid (PA or 1,2-diacyl-sn-glycerol 3-phosphate) by esterifying an acyl-group to the sn-2 position of the glycerol backbone. PA is then transferred to the inner mitochondrial membrane to continue cardiolipin synthesis. Fourth, magnesium-dependent phosphatidate cytidylyltransferase catalyzes the conversion of PA into CDP-diacylglycerol. Fifth, CDP-diacylglycerol--glycerol-3-phosphate 3-phosphatidyltransferase synthesizes phosphatidylglycerophosphate (PGP). Sixth, phosphatidylglycerophosphatase and protein-tyrosine phosphatase dephosphorylates PGP to form phosphatidylglycerol (PG). Last, cardiolipin synthase catalyzes the synthesis of cardiolipin by transferring a phosphatidyl group from a second CDP-diacylglycerol to PG. It requires a divalent metal cation cofactor.

References:
PMID 15057822, PMID 22673903, PMID 15489334, PMID 15632090